AGORA2 Shigella flexneri 2747 71: Terpenoid backbone biosynthesis
Organism: Shigella flexneri 2747 71
15 reactions and 9 genes.

1. 1-deoxy-D-xylulose 5-phosphate synthase (DXPS), EC 4.1.3.37
   Glyceraldehyde 3-phosphate + proton + Pyruvate → Carbon dioxide + 1-deoxy-D-xylulose 5-phosphate  (cytosol)
   Genes: 766157.3.406.peg

2. 1-deoxy-D-xylulose reductoisomerase, reversible (DXPRIr), EC 1.1.1.267
   1-deoxy-D-xylulose 5-phosphate + proton + Nicotinamide adenine dinucleotide phosphate - reduced ⇌ 2-C-methyl-D-erythritol 4-phosphate + Nicotinamide adenine dinucleotide phosphate  (cytosol)
   Genes: SF274771_0166

3. 2-C-methyl-D-erythritol 4-phosphate cytidylyltransferase (MEPCT), EC 2.7.7.60
   2-C-methyl-D-erythritol 4-phosphate + CTP + proton → 4-(cytidine 5-diphospho)-2-C-methyl-D-erythritol + Diphosphate  (cytosol)
   Genes: SF274771_3338

4. 4-(cytidine 5-diphospho)-2-C-methyl-D-erythritol kinase (CDPMEK), EC 2.7.1.148
   4-(cytidine 5-diphospho)-2-C-methyl-D-erythritol + ATP → 2-phospho-4-(cytidine 5-diphospho)-2-C-methyl-D-erythritol + ADP + proton  (cytosol)
   Genes: SF274771_1549

5. 2-C-methyl-D-erythritol 2,4-cyclodiphosphate synthase (MECDPS), EC 4.6.1.12
   2-phospho-4-(cytidine 5-diphospho)-2-C-methyl-D-erythritol → 2-C-methyl-D-erythritol 2,4-cyclodiphosphate + CMP  (cytosol)
   Genes: SF274771_3337

6. 2C-methyl-D-erythritol 2,4 cyclodiphosphate dehydratase (MECDPDH2), EC 1.17.7.1
   2-C-methyl-D-erythritol 2,4-cyclodiphosphate + Nicotinamide adenine dinucleotide - reduced → 1-hydroxy-2-methyl-2-(E)-butenyl 4-diphosphate + Water + Nicotinamide adenine dinucleotide  (cytosol)
   Genes: SF274771_3065

7. 1-hydroxy-2-methyl-2-(E)-butenyl 4-diphosphate reductase (dmpp) (DMPPS), EC 1.17.1.2
   1-hydroxy-2-methyl-2-(E)-butenyl 4-diphosphate + proton + Nicotinamide adenine dinucleotide - reduced → Dimethylallyl diphosphate + Water + Nicotinamide adenine dinucleotide  (cytosol)
   Genes: SF274771_0018

8. 4-hydroxy-3-methylbut-2-enyl diphosphate reductase (NADP), reversible (DMPPS2r), EC 1.17.1.2
   1-hydroxy-2-methyl-2-(E)-butenyl 4-diphosphate + proton + Nicotinamide adenine dinucleotide phosphate - reduced ⇌ Dimethylallyl diphosphate + Water + Nicotinamide adenine dinucleotide phosphate  (cytosol)
   Genes: SF274771_0018

9. 1-hydroxy-2-methyl-2-(E)-butenyl 4-diphosphate reductase (ipdp) (IPDPS), EC 1.17.1.2
   1-hydroxy-2-methyl-2-(E)-butenyl 4-diphosphate + proton + Nicotinamide adenine dinucleotide - reduced → Water + Isopentenyl diphosphate + Nicotinamide adenine dinucleotide  (cytosol)
   Genes: SF274771_0018

10. geranylgeranyltranstransferase (GGTT), EC 2.5.1.81
   2-trans,6-trans,10-trans-geranylgeranyl diphosphate(3-) + Isopentenyl diphosphate → all-trans-Pentaprenyl diphosphate + Diphosphate  (cytosol)
   Genes: SF274771_3814

11. trans-pentaprenyltranstransferase (PPTT), EC 2.5.1.90
   Isopentenyl diphosphate + all-trans-Pentaprenyl diphosphate → all-trans-Hexaprenyl diphosphate + Diphosphate  (cytosol)
   Genes: SF274771_3814

12. trans-hexaprenyltranstransferase (HEXTT), EC 2.5.1.30
   all-trans-Hexaprenyl diphosphate + Isopentenyl diphosphate → all-trans-Heptaprenyl diphosphate + Diphosphate  (cytosol)
   Genes: SF274771_3814

13. all-trans-Heptaprenyltransferase (HETT), EC 2.5.1.90
   all-trans-Heptaprenyl diphosphate + Isopentenyl diphosphate → all-trans-Octaprenyl diphosphate + Diphosphate  (cytosol)
   Genes: SF274771_3814

14. isopentenyl-diphosphateNAD(P)+ oxidoreductase (IPDPS2), EC 1.17.1.2
   1-hydroxy-2-methyl-2-(E)-butenyl 4-diphosphate + proton + Nicotinamide adenine dinucleotide phosphate - reduced → Water + Isopentenyl diphosphate + Nicotinamide adenine dinucleotide phosphate  (cytosol)
   Genes: SF274771_0018

15. solanesyl-diphosphate:4-hydroxybenzoate nonaprenyltransferase (SDPNPT)
   4-hydroxybenzoate + all-trans-Nonaprenyl diphosphate; solanesyl diphosphate ⇌ Nonaprenyl-4-hydroxybenzoate + Diphosphate  (cytosol)
   Genes: SF274771_3998

Genes: SF274771_1549, SF274771_0018, SF274771_0166, 766157.3.406.peg, SF274771_3814, SF274771_3065, SF274771_3337, SF274771_3338, SF274771_3998